Metabolic pathways - Roseovarius pelagicus (part 6 of 8)
KEGG pathway rpel01100
Organism: Roseovarius pelagicus (Prokaryotes > Bacteria > Alphaproteobacteria > Roseovarius)
Genes are placed on KEGG's reference pathway by orthology. The organism may not use every step.

[Further reactions]
- Thiosulfate <=> Sulfate. Thiosulfate + 5 H2O + 8 Ferricytochrome c <=> 2 Sulfate + 8 Ferrocytochrome c + 10 H+ (R10151). Catalysed by L-cysteine S-thiosulfotransferase: soxA (N7U68_06195); L-cysteine S-thiosulfotransferase: soxX (N7U68_06180); S-sulfosulfanyl-L-cysteine sulfohydrolase: soxB (N7U68_06200); sulfane dehydrogenase subunit SoxC: soxC (N7U68_06205); sulfur-oxidizing protein SoxY: soxY (N7U68_06185); sulfur-oxidizing protein SoxZ: soxZ (N7U68_06190); S-disulfanyl-L-cysteine oxidoreductase SoxD: N7U68_06210.
- Hydrogen sulfide <=> Sulfur. Hydrogen sulfide + 2 Ferricytochrome c <=> Sulfur + 2 Ferrocytochrome c + 2 H+ (R09499, EC 1.8.2.3). Catalysed by sulfide dehydrogenase [flavocytochrome c] flavoprotein chain: N7U68_06220.
- 2-Oxoadipate <=> Glutaryl-CoA. 2-Oxoadipate + CoA + NAD+ <=> Glutaryl-CoA + CO2 + NADH + H+ (R01933, EC 1.2.1.-). Catalysed by dihydrolipoyl dehydrogenase: lpdA, N7U68_09045; 2-oxoglutarate dehydrogenase E2 component (dihydrolipoamide succinyltransferase): odhB (N7U68_08510).
- Malonyl-[acyl-carrier protein] + Hexadecanoyl-[acp] <=> 3-Oxostearoyl-[acp]. Hexadecanoyl-[acp] + Malonyl-[acyl-carrier protein] <=> 3-Oxostearoyl-[acp] + Acyl-carrier protein + CO2 (R07762, EC 2.3.1.179, 2.3.1.41). Catalysed by 3-oxoacyl-[acyl-carrier-protein] synthase I: N7U68_19645; 3-oxoacyl-[acyl-carrier-protein] synthase II: fabF.
- 3-Oxostearoyl-[acp] <=> (3R)-3-Hydroxyoctadecanoyl-[acyl-carrier protein]. 3-Oxostearoyl-[acp] + NADPH + H+ <=> (3R)-3-Hydroxyoctadecanoyl-[acyl-carrier protein] + NADP+ (R07763, EC 1.1.1.100). Catalysed by 3-oxoacyl-[acyl-carrier protein] reductase: N7U68_00020, N7U68_02325, N7U68_04320, N7U68_05695, N7U68_06415, fabG, N7U68_11450, N7U68_13145, N7U68_17025, N7U68_17080.
- (3R)-3-Hydroxyoctadecanoyl-[acyl-carrier protein] <=> (2E)-Octadecenoyl-[acp]. (3R)-3-Hydroxyoctadecanoyl-[acyl-carrier protein] <=> (2E)-Octadecenoyl-[acp] + H2O (R07764, EC 2.3.1.-, 4.2.1.-). Catalysed by 3-hydroxyacyl-[acyl-carrier-protein] dehydratase: fabZ.
- (2E)-Octadecenoyl-[acp] <=> Octadecanoyl-[acyl-carrier protein]. (2E)-Octadecenoyl-[acp] + NADH + H+ <=> Octadecanoyl-[acyl-carrier protein] + NAD+ (R07765, EC 1.3.1.9). Catalysed by enoyl-[acyl-carrier protein] reductase I: fabI, N7U68_19650; enoyl-[acyl-carrier protein] reductase II: N7U68_11555.
- Retinol <=> Retinal. Retinol + NAD+ <=> Retinal + NADH + H+ (R02124, EC 1.1.1.1). Catalysed by S-(hydroxymethyl)glutathione dehydrogenase / alcohol dehydrogenase: N7U68_16415, N7U68_19575; alcohol dehydrogenase, propanol-preferring: N7U68_04065.
- CoA <=> Acyl-carrier protein. CoA + Apo-[acyl-carrier protein] <=> Adenosine 3',5'-bisphosphate + Acyl-carrier protein (R01625, EC 2.7.8.7). Catalysed by holo-[acyl-carrier protein] synthase: acpS (N7U68_07560).
- Pantetheine 4'-phosphate <=> Dephospho-CoA. Dephospho-CoA + H2O <=> Pantetheine 4'-phosphate + AMP (R03036, EC 3.6.1.9). Catalysed by nucleoside triphosphate diphosphatase: mazG (N7U68_04610).
- Acetyl-CoA <=> Malonyl-CoA. Malonyl-CoA <=> Acetyl-CoA + CO2 (R00233, EC 4.1.1.9). Catalysed by malonyl-CoA decarboxylase: N7U68_17550.
- Acetoacetyl-CoA <=> Acetoacetate. Succinyl-CoA + Acetoacetate <=> Succinate + Acetoacetyl-CoA (R00410, EC 2.8.3.5). Catalysed by 3-oxoacid CoA-transferase subunit A: N7U68_15475; 3-oxoacid CoA-transferase subunit B: N7U68_15470.
- Acetoacetyl-CoA <=> (S)-3-Hydroxybutanoyl-CoA. (S)-3-Hydroxybutanoyl-CoA + NADP+ <=> Acetoacetyl-CoA + NADPH + H+ (R01976, EC 1.1.1.157). Catalysed by 3-hydroxybutyryl-CoA dehydrogenase: N7U68_07425.
- (S)-3-Hydroxybutanoyl-CoA <=> (R)-3-Hydroxybutanoyl-CoA (R03276, EC 5.1.2.3). Catalysed by 3-hydroxyacyl-CoA dehydrogenase / enoyl-CoA hydratase / 3-hydroxybutyryl-CoA epimerase: N7U68_09035, N7U68_17920.
- (R)-3-Hydroxybutanoyl-CoA <=> Poly-beta-hydroxybutyrate. n (R)-3-Hydroxybutanoyl-CoA <=> Poly-beta-hydroxybutyrate + n CoA (R04254, EC 2.3.1.304). Catalysed by poly[(R)-3-hydroxyalkanoate] polymerase subunit PhaC: phaC (N7U68_06745), N7U68_16030.
- Poly-beta-hydroxybutyrate <=> (R)-3-((R)-3-Hydroxybutanoyloxy)butanoate. Poly-beta-hydroxybutyrate + H2O <=> Poly[(R)-3-hydroxybutanoate]x + (R)-3-((R)-3-Hydroxybutanoyloxy)butanoate (R05118, EC 3.1.1.75). Catalysed by poly(3-hydroxybutyrate) depolymerase: phaZ (N7U68_06750).
- 3-Oxopropanoate <=> beta-Alanine. beta-Alanine + 2-Oxoglutarate <=> 3-Oxopropanoate + L-Glutamate (R00908, EC 2.6.1.19). Catalysed by 4-aminobutyrate aminotransferase: N7U68_06710.
- Propanoyl-CoA <=> Propanoyl phosphate. Propanoyl-CoA + Orthophosphate <=> Propanoyl phosphate + CoA (R00921, EC 2.3.1.8). Catalysed by phosphate acetyltransferase: N7U68_20570.
- Methylmalonate <=> (R)-Methylmalonyl-CoA. Methylmalonate + CoA + ATP <=> (R)-Methylmalonyl-CoA + AMP + Diphosphate (R03383, EC 6.2.1.-). Catalysed by malonyl-CoA/methylmalonyl-CoA synthetase: N7U68_17545.
- Propanoyl-CoA <=> Enzyme N6-(S-propyldihydrolipoyl)lysine. Propanoyl-CoA + Enzyme N6-(dihydrolipoyl)lysine <=> CoA + Enzyme N6-(S-propyldihydrolipoyl)lysine (R10998, EC 2.3.1.168). Catalysed by 2-oxoisovalerate dehydrogenase E2 component (dihydrolipoyl transacylase): N7U68_16015.
- L-Glutamate <=> L-Glutamine. L-Glutamine + H2O <=> L-Glutamate + Ammonia (R00256, EC 3.5.1.2, 6.3.5.5). Catalysed by glutaminase: N7U68_05555; carbamoyl-phosphate synthase large subunit: carB; carbamoyl-phosphate synthase small subunit: carA; phosphoribosylformylglycinamidine synthase subunit PurQ / glutaminase: purQ.
- L-Glutamate <=> D-Glutamate (R00260, EC 5.1.1.3). Catalysed by glutamate racemase: N7U68_04555.
- 2-Oxoglutarate <=> L-Glutamate. 2 L-Glutamate + NADP+ <=> L-Glutamine + 2-Oxoglutarate + NADPH + H+ (R00114, EC 1.4.1.13). Catalysed by glutamate synthase (NADPH) large chain: gltB; glutamate synthase (NADPH) small chain: N7U68_11680.
- L-Glutamate <=> (S)-1-Pyrroline-5-carboxylate. (S)-1-Pyrroline-5-carboxylate + NAD+ + 2 H2O <=> L-Glutamate + NADH + H+ (R00707, EC 1.2.1.88). Catalysed by RHH-type transcriptional regulator, proline utilization regulon repressor / proline dehydrogenase / delta 1-pyrroline-5-carboxylate dehydrogenase: putA.
- Glyoxylate <=> Glycolate. Glycolate + NADP+ <=> Glyoxylate + NADPH + H+ (R00465, EC 1.1.1.79). Catalysed by glyoxylate/hydroxypyruvate reductase: N7U68_10315, N7U68_17040.
- (4R)-4-Hydroxy-2-oxoglutarate <=> L-erythro-4-Hydroxyglutamate. L-erythro-4-Hydroxyglutamate + 2-Oxoglutarate <=> (4R)-4-Hydroxy-2-oxoglutarate + L-Glutamate (R05052, EC 2.6.1.1). Catalysed by aspartate aminotransferase: N7U68_08225, N7U68_17030, N7U68_17770; aspartate aminotransferase: N7U68_09610.
- L-erythro-4-Hydroxyglutamate <=> L-1-Pyrroline-3-hydroxy-5-carboxylate. L-1-Pyrroline-3-hydroxy-5-carboxylate + NAD+ + 2 H2O <=> L-erythro-4-Hydroxyglutamate + NADH + H+ (R04444, EC 1.2.1.88). Catalysed by RHH-type transcriptional regulator, proline utilization regulon repressor / proline dehydrogenase / delta 1-pyrroline-5-carboxylate dehydrogenase: putA.
- L-erythro-4-Hydroxyglutamate <=> L-1-Pyrroline-3-hydroxy-5-carboxylate. L-1-Pyrroline-3-hydroxy-5-carboxylate + NADP+ + 2 H2O <=> L-erythro-4-Hydroxyglutamate + NADPH + H+ (R04445, EC 1.2.1.88). Catalysed by RHH-type transcriptional regulator, proline utilization regulon repressor / proline dehydrogenase / delta 1-pyrroline-5-carboxylate dehydrogenase: putA.
- L-erythro-4-Hydroxyglutamate <=> L-4-Hydroxyglutamate semialdehyde. L-erythro-4-Hydroxyglutamate + NADH + H+ <=> L-4-Hydroxyglutamate semialdehyde + NAD+ + H2O (R05051, EC 1.2.1.88). Catalysed by RHH-type transcriptional regulator, proline utilization regulon repressor / proline dehydrogenase / delta 1-pyrroline-5-carboxylate dehydrogenase: putA.
- (4R)-4-Hydroxy-2-oxoglutarate <=> L-erythro-4-Hydroxyglutamate. D-Aspartate + (4R)-4-Hydroxy-2-oxoglutarate <=> Oxaloacetate + L-erythro-4-Hydroxyglutamate (R05053, EC 2.6.1.21). Catalysed by D-alanine transaminase: N7U68_09715.
- Glyoxylate <=> Glycolate. Glycolate + Acceptor <=> Glyoxylate + Reduced acceptor (R00476, EC 1.1.99.14). Catalysed by glycolate dehydrogenase FAD-linked subunit: N7U68_09995; glycolate dehydrogenase FAD-binding subunit: glcE; glycolate dehydrogenase iron-sulfur subunit: glcF.
- L-Serine + Glyoxylate <=> Glycine + Hydroxypyruvate. L-Serine + Pyruvate <=> Hydroxypyruvate + L-Alanine (R00585, EC 2.6.1.51). Catalysed by alanine-glyoxylate transaminase / serine-glyoxylate transaminase / serine-pyruvate transaminase: N7U68_16760, N7U68_18535.
- Glycine <=> L-2-Amino-3-oxobutanoic acid. Acetyl-CoA + Glycine <=> CoA + L-2-Amino-3-oxobutanoic acid (R00371, EC 2.3.1.29). Catalysed by glycine C-acetyltransferase: N7U68_11190.
- Glycine <=> L-Threonine. L-Threonine <=> Glycine + Acetaldehyde (R00751, EC 4.1.2.48). Catalysed by threonine aldolase: N7U68_16200.
- L-Threonine <=> L-2-Amino-3-oxobutanoic acid. L-Threonine + NAD+ <=> L-2-Amino-3-oxobutanoic acid + NADH + H+ (R01465, EC 1.1.1.103). Catalysed by threonine 3-dehydrogenase: tdh (N7U68_11180).
- Ammonia <=> Carbamoyl phosphate. ATP + Ammonia + HCO3- <=> ADP + Carbamoyl phosphate + H2O (R00150, EC 2.7.2.2). Catalysed by carbamate kinase: arcC (N7U68_20610).
- L-Aspartate <=> D-Aspartate (R00491, EC 5.1.1.13). Catalysed by aspartate racemase: N7U68_06835.
- Pyruvate <=> (S)-Lactate. (S)-Lactate + 2 Ferricytochrome c <=> Pyruvate + 2 Ferrocytochrome c + 2 H+ (R00196, EC 1.1.2.3). Catalysed by L-lactate dehydrogenase (cytochrome): N7U68_05455, N7U68_10470.
- Acetate <=> Acetyl-CoA. ATP + Acetate + CoA <=> ADP + Acetyl-CoA + Orthophosphate (R00229, EC 6.2.1.13). Catalysed by acetate---CoA ligase (ADP-forming): N7U68_11360.
- Acetate <=> Acetyl adenylate. ATP + Acetate <=> Diphosphate + Acetyl adenylate (R00316, EC 6.2.1.1). Catalysed by acetyl-CoA synthetase: N7U68_04860, acs.
- Acetyl adenylate <=> Acetyl-CoA. Acetyl adenylate + CoA <=> AMP + Acetyl-CoA (R00236, EC 6.2.1.1). Catalysed by acetyl-CoA synthetase: N7U68_04860, acs.
- Acetaldehyde <=> Acetate. Acetaldehyde + NAD+ + H2O <=> Acetate + NADH + H+ (R00710, EC 1.2.1.3). Catalysed by aldehyde dehydrogenase (NAD+): N7U68_00010, N7U68_00275, N7U68_06410, N7U68_12460, N7U68_16570.
- Acetaldehyde <=> Acetate. Acetaldehyde + NADP+ + H2O <=> Acetate + NADPH + H+ (R00711, EC 1.2.1.-). Catalysed by aldehyde dehydrogenase: N7U68_20080.
- Phosphonoacetaldehyde <=> Phosphonoacetate. Phosphonoacetaldehyde + NAD+ + H2O <=> Phosphonoacetate + NADH + H+ (R04251, EC 1.2.1.-). Catalysed by phosphonoacetaldehyde dehydrogenase: phnY (N7U68_03955), phnY (N7U68_09775).
- Phosphonoacetate <=> Acetate. Phosphonoacetate + H2O <=> Acetate + Orthophosphate (R00318, EC 3.11.1.2). Catalysed by phosphonoacetate hydrolase: phnA (N7U68_03960), phnA (N7U68_09780).
- alpha-D-Ribose 1-methylphosphonate 5-triphosphate <=> alpha-D-Ribose 1-methylphosphonate 5-phosphate. alpha-D-Ribose 1-methylphosphonate 5-triphosphate + H2O <=> alpha-D-Ribose 1-methylphosphonate 5-phosphate + Diphosphate (R10186, EC 3.6.1.63). Catalysed by alpha-D-ribose 1-methylphosphonate 5-triphosphate diphosphatase: N7U68_16285.
- alpha-D-Ribose 1,2-cyclic phosphate 5-phosphate <=> D-Ribose 1,5-bisphosphate. alpha-D-Ribose 1,2-cyclic phosphate 5-phosphate + H2O <=> D-Ribose 1,5-bisphosphate (R10205, EC 3.1.4.55). Catalysed by phosphoribosyl 1,2-cyclic phosphate phosphodiesterase: N7U68_19555.
- Pyruvate <=> (R)-Lactate. (R)-Lactate + 2 Ferricytochrome c <=> Pyruvate + 2 Ferrocytochrome c + 2 H+ (R00197, EC 1.1.2.4). Catalysed by D-lactate dehydrogenase (cytochrome): N7U68_05150.
- Pyruvate <=> Acetyl-CoA. Pyruvate + CoA + NAD+ <=> Acetyl-CoA + CO2 + NADH + H+ (R00209, EC 1.2.1.104). Catalysed by pyruvate dehydrogenase E1 component subunit alpha: pdhA (N7U68_10935); pyruvate dehydrogenase E1 component subunit beta: N7U68_10925; pyruvate dehydrogenase E1 component: aceE (N7U68_02155); dihydrolipoyl dehydrogenase: lpdA, N7U68_09045; pyruvate dehydrogenase E2 component (dihydrolipoyllysine-residue acetyltransferase): aceF (N7U68_02160), N7U68_10920.
- Pyruvate <=> L-Cysteine. L-Cysteine + H2O <=> Hydrogen sulfide + Pyruvate + Ammonia (R00782, EC 4.4.1.13). Catalysed by cysteine-S-conjugate beta-lyase: N7U68_07685.
- L-Cystine <=> Thiocysteine. L-Cystine + H2O <=> Pyruvate + Ammonia + Thiocysteine (R02408, EC 4.4.1.13). Catalysed by cysteine-S-conjugate beta-lyase: N7U68_07685.
- L-Cysteate <=> 3-Sulfopyruvate. L-Cysteate + 2-Oxoglutarate <=> 3-Sulfopyruvate + L-Glutamate (R02433, EC 2.6.1.1). Catalysed by aspartate aminotransferase: N7U68_08225, N7U68_17030, N7U68_17770; aspartate aminotransferase: N7U68_09610.
- L-Cysteate <=> Pyruvate. L-Cysteate + H2O <=> Pyruvate + HSO3- + Ammonia (R07634, EC 4.4.1.25). Catalysed by L-cysteate sulfo-lyase: N7U68_06840.
- Pyruvate <=> D-Alanine. D-Alanine + 2-Oxoglutarate <=> Pyruvate + D-Glutamate (R01148, EC 2.6.1.21). Catalysed by D-alanine transaminase: N7U68_09715.
- D-Alanine <=> D-Alanyl-D-alanine. ATP + 2 D-Alanine <=> ADP + Orthophosphate + D-Alanyl-D-alanine (R01150, EC 6.3.2.4). Catalysed by D-alanine-D-alanine ligase: N7U68_06050.
- Pyruvate <=> D-Alanine. D-Amino acid + Pyruvate <=> 2-Oxo acid + D-Alanine (R01344, EC 2.6.1.21). Catalysed by D-alanine transaminase: N7U68_09715.
- Pyruvate <=> Mercaptopyruvate. Mercaptopyruvate + Thioredoxin <=> Hydrogen sulfide + Pyruvate + Thioredoxin disulfide (R03105, EC 2.8.1.2). Catalysed by thiosulfate/3-mercaptopyruvate sulfurtransferase: sseA (N7U68_09605).
- 3-Sulfinylpyruvate <=> 3-Sulfino-L-alanine. 3-Sulfino-L-alanine + 2-Oxoglutarate <=> 3-Sulfinylpyruvate + L-Glutamate (R02619, EC 2.6.1.1). Catalysed by aspartate aminotransferase: N7U68_08225, N7U68_17030, N7U68_17770; aspartate aminotransferase: N7U68_09610.
- L-Cysteine + [Enzyme]-cysteine <=> [Enzyme]-S-sulfanylcysteine. [Enzyme]-cysteine + L-Cysteine <=> [Enzyme]-S-sulfanylcysteine + L-Alanine (R07460, EC 2.8.1.7). Catalysed by cysteine desulfurase: N7U68_04115.
- Sulfoacetaldehyde <=> Acetyl phosphate. Sulfoacetaldehyde + Orthophosphate <=> Acetyl phosphate + Sulfite (R05651, EC 2.3.3.15). Catalysed by sulfoacetaldehyde acetyltransferase: xsc (N7U68_09920).
- Taurine <=> Sulfoacetaldehyde. Taurine + H2O + 2 Ferricytochrome c <=> Sulfoacetaldehyde + Ammonia + 2 Ferrocytochrome c + 2 H+ (R01685, EC 1.4.2.-). Catalysed by taurine dehydrogenase small subunit: N7U68_00860.
- Taurine <=> Sulfoacetaldehyde. Taurine + Pyruvate <=> Sulfoacetaldehyde + L-Alanine (R05652, EC 2.6.1.77). Catalysed by taurine-pyruvate aminotransferase: N7U68_14700.
- Mercaptopyruvate <=> L-Cysteine. L-Cysteine + 2-Oxoglutarate <=> Mercaptopyruvate + Glutamate (R00896, EC 2.6.1.1). Catalysed by aspartate aminotransferase: N7U68_08225, N7U68_17030, N7U68_17770; aspartate aminotransferase: N7U68_09610.
- Phosphoenolpyruvate <=> Pyruvate. Nucleoside triphosphate + Pyruvate <=> NDP + Phosphoenolpyruvate (R02320, EC 2.7.1.40). Catalysed by pyruvate kinase: pyk.
- Glyoxylate <=> Glycolate. Glycolate + NAD+ <=> Glyoxylate + NADH + H+ (R00717, EC 1.1.1.26). Catalysed by glyoxylate reductase: N7U68_03755.
- 2-Oxoglutarate <=> Succinyl-CoA. 2-Oxoglutarate + CoA + NAD+ <=> Succinyl-CoA + CO2 + NADH + H+ (R08549, EC 1.2.1.105). Catalysed by 2-oxoglutarate dehydrogenase E1 component: N7U68_08505; dihydrolipoyl dehydrogenase: lpdA, N7U68_09045; 2-oxoglutarate dehydrogenase E2 component (dihydrolipoamide succinyltransferase): odhB.
- D-Glutamate <=> D-Glutamine. D-Glutamine + H2O <=> D-Glutamate + Ammonia (R01579, EC 3.5.1.2). Catalysed by glutaminase: N7U68_05555; phosphoribosylformylglycinamidine synthase subunit PurQ / glutaminase: purQ.
- (3S)-Citramalyl-CoA <=> (S)-2-Methylmalate. Succinyl-CoA + (S)-2-Methylmalate <=> Succinate + (3S)-Citramalyl-CoA (R03154, EC 2.8.3.22). Catalysed by itaconate CoA-transferase: N7U68_10210.
- Succinate semialdehyde <=> 2,4-Dihydroxyhept-2-enedioate. Succinate semialdehyde + Pyruvate <=> 2,4-Dihydroxyhept-2-enedioate (R01647, EC 4.1.2.52). Catalysed by 4-hydroxy-2-oxoheptanedioate aldolase: N7U68_08710.
- 2-Hydroxy-6-oxoocta-2,4,7-trienoate <=> 3-Vinylcatechol. 3-Vinylcatechol + Oxygen <=> 2-Hydroxy-6-oxoocta-2,4,7-trienoate (R05404, EC 1.13.11.2). Catalysed by catechol 2,3-dioxygenase: N7U68_20185.
- 2-Methylpropanoyl-CoA <=> 2-Methylprop-2-enoyl-CoA. 2-Methylpropanoyl-CoA + Acceptor <=> 2-Methylprop-2-enoyl-CoA + Reduced acceptor (R02661, EC 1.3.8.7). Catalysed by acyl-CoA dehydrogenase: N7U68_13215, N7U68_13765, N7U68_14735, N7U68_16045, N7U68_17935, N7U68_18595.
- 2-Methylprop-2-enoyl-CoA <=> (S)-3-Hydroxyisobutyryl-CoA. 2-Methylprop-2-enoyl-CoA + H2O <=> (S)-3-Hydroxyisobutyryl-CoA (R04224, EC 4.2.1.17). Catalysed by 3-hydroxyacyl-CoA dehydrogenase / enoyl-CoA hydratase / 3-hydroxybutyryl-CoA epimerase: N7U68_09035, N7U68_17920.
- (S)-3-Hydroxyisobutyrate <=> (S)-Methylmalonate semialdehyde. (S)-3-Hydroxyisobutyrate + NAD+ <=> (S)-Methylmalonate semialdehyde + NADH + H+ (R05066, EC 1.1.1.31). Catalysed by 3-hydroxyisobutyrate dehydrogenase: mmsB (N7U68_02030), N7U68_02965, N7U68_11380, N7U68_15855, N7U68_17610.
- (S)-Methylmalonate semialdehyde <=> Propanoyl-CoA. (S)-Methylmalonate semialdehyde + CoA + NAD+ <=> Propanoyl-CoA + CO2 + NADH + H+ (R00935, EC 1.2.1.27). Catalysed by malonate-semialdehyde dehydrogenase (acetylating) / methylmalonate-semialdehyde dehydrogenase: N7U68_02055.
- (S)-Methylmalonate semialdehyde <=> Methylmalonate. (S)-Methylmalonate semialdehyde + NAD+ + H2O <=> Methylmalonate + NADH + H+ (R03869, EC 1.2.1.3). Catalysed by aldehyde dehydrogenase (NAD+): N7U68_00010, N7U68_00275, N7U68_06410, N7U68_12460, N7U68_16570.
- 2-Methylpropanoyl-CoA <=> [Dihydrolipoyllysine-residue (2-methylpropanoyl)transferase] S-(2-methylpropanoyl)dihydrolipoyllysine. 2-Methylpropanoyl-CoA + Enzyme N6-(dihydrolipoyl)lysine <=> CoA + [Dihydrolipoyllysine-residue (2-methylpropanoyl)transferase] S-(2-methylpropanoyl)dihydrolipoyllysine (R02662, EC 2.3.1.168). Catalysed by 2-oxoisovalerate dehydrogenase E2 component (dihydrolipoyl transacylase): N7U68_16015.
- D-Phenylalanine <=> Phenylpyruvate. D-Phenylalanine + H2O + Quinone <=> Phenylpyruvate + Ammonia + Hydroquinone (R01374, EC 1.4.5.1). Catalysed by D-amino-acid dehydrogenase: N7U68_07755.
- Phenylpyruvate <=> 2-Hydroxyphenylacetate. Phenylpyruvate + Oxygen <=> 2-Hydroxyphenylacetate + CO2 (R01372, EC 1.13.11.27). Catalysed by 4-hydroxyphenylpyruvate dioxygenase: hppD.
- D-Phenylalanine <=> Phenylpyruvate. D-Phenylalanine + 2-Oxoglutarate <=> Phenylpyruvate + D-Glutamate (R01582, EC 2.6.1.21). Catalysed by D-alanine transaminase: N7U68_09715.
- 2-Phenylacetamide <=> Phenylacetic acid. 2-Phenylacetamide + H2O <=> Phenylacetic acid + Ammonia (R02540, EC 3.5.1.4). Catalysed by amidase: N7U68_01155, N7U68_14765.
- 3-Fumarylpyruvate <=> Fumarate + Pyruvate. 3-Fumarylpyruvate + H2O <=> Fumarate + Pyruvate (R01085, EC 3.7.1.20). Catalysed by fumarylpyruvate hydrolase: N7U68_07500.
- L-Phenylalanine <=> 2-Phenylacetamide. L-Phenylalanine + Oxygen <=> 2-Phenylacetamide + CO2 (R00698, EC 1.11.1.21). Catalysed by catalase-peroxidase: katG (N7U68_03140).
- 4-Coumaryl alcohol <=> p-Hydroxyphenyl lignin (R04007, EC 1.11.1.21). Catalysed by catalase-peroxidase: katG.
- Coniferyl alcohol <=> Guaiacyl lignin (R02596, EC 1.11.1.21). Catalysed by catalase-peroxidase: katG.
- Sinapyl alcohol <=> Syringyl lignin (R03919, EC 1.11.1.21). Catalysed by catalase-peroxidase: katG.
- Itaconate <=> Itaconyl-CoA. ATP + Itaconate + CoA <=> ADP + Orthophosphate + Itaconyl-CoA (R02404, EC 6.2.1.5). Catalysed by succinyl-CoA synthetase alpha subunit: sucD; succinyl-CoA synthetase beta subunit: sucC.
- Itaconate <=> Itaconyl-CoA. Succinyl-CoA + Itaconate <=> Succinate + Itaconyl-CoA (R02407, EC 2.8.3.-). Catalysed by itaconate CoA-transferase: N7U68_10210.
- GTP <=> GMP. GTP + H2O <=> GMP + Diphosphate (R00426, EC 3.6.1.9). Catalysed by nucleoside triphosphate diphosphatase: mazG.
- GTP <=> Guanosine 3'-diphosphate 5'-triphosphate. ATP + GTP <=> AMP + Guanosine 3'-diphosphate 5'-triphosphate (R00429, EC 2.7.6.5). Catalysed by GTP diphosphokinase / guanosine-3',5'-bis(diphosphate) 3'-diphosphatase: N7U68_07595.
- Guanosine 3'-diphosphate 5'-triphosphate <=> Guanosine 3',5'-bis(diphosphate). Guanosine 3'-diphosphate 5'-triphosphate + H2O <=> Guanosine 3',5'-bis(diphosphate) + Orthophosphate (R03409, EC 3.6.1.11, 3.6.1.40). Catalysed by exopolyphosphatase / guanosine-5'-triphosphate,3'-diphosphate pyrophosphatase: N7U68_04355, N7U68_05315.
- Guanosine 3',5'-bis(diphosphate) <=> GDP. Guanosine 3',5'-bis(diphosphate) + H2O <=> GDP + Diphosphate (R00336, EC 3.1.7.2). Catalysed by GTP diphosphokinase / guanosine-3',5'-bis(diphosphate) 3'-diphosphatase: N7U68_07595.
- GDP <=> GTP. GTP + Pyruvate <=> GDP + Phosphoenolpyruvate (R00430, EC 2.7.1.40). Catalysed by pyruvate kinase: pyk.
- Guanine <=> GMP. GMP + Diphosphate <=> Guanine + 5-Phospho-alpha-D-ribose 1-diphosphate (R01229, EC 2.4.2.22, 2.4.2.8). Catalysed by hypoxanthine phosphoribosyltransferase: hpt (N7U68_03050); xanthine phosphoribosyltransferase: gpt (N7U68_04430).
- Xanthine <=> Xanthosine 5'-phosphate. Xanthosine 5'-phosphate + Diphosphate <=> Xanthine + 5-Phospho-alpha-D-ribose 1-diphosphate (R02142, EC 2.4.2.22, 2.4.2.8). Catalysed by hypoxanthine phosphoribosyltransferase: hpt; xanthine phosphoribosyltransferase: gpt.
- Xanthosine 5'-phosphate <=> Xanthosine. Xanthosine 5'-phosphate + H2O <=> Xanthosine + Orthophosphate (R02719, EC 3.1.3.5). Catalysed by 5'/3'-nucleotidase: surE; 5'-nucleotidase / UDP-sugar diphosphatase: N7U68_18000.
- Xanthosine <=> Xanthine. Xanthosine + Orthophosphate <=> Xanthine + alpha-D-Ribose 1-phosphate (R02297, EC 2.4.2.1). Catalysed by purine-nucleoside phosphorylase: deoD.
- dGTP <=> dGMP. dGTP + H2O <=> dGMP + Diphosphate (R01855, EC 3.6.1.-). Catalysed by XTP/dITP diphosphohydrolase: rdgB (N7U68_12215).
- dGTP <=> Deoxyguanosine. dGTP + H2O <=> Deoxyguanosine + Triphosphate (R01856, EC 3.1.5.1). Catalysed by dGTPase: N7U68_01380.
- Deoxyguanosine <=> dGMP. dGMP + H2O <=> Deoxyguanosine + Orthophosphate (R01968, EC 3.1.3.5, 3.1.3.89). Catalysed by 5'/3'-nucleotidase: surE; 5'-nucleotidase: N7U68_12045; 5'-nucleotidase / UDP-sugar diphosphatase: N7U68_18000.
- Deoxyguanosine <=> Guanine. Deoxyguanosine + Orthophosphate <=> Guanine + 2-Deoxy-D-ribose 1-phosphate (R01969, EC 2.4.2.1). Catalysed by purine-nucleoside phosphorylase: deoD.
- Dihydrofolate <=> Folate. Dihydrofolate + NAD+ <=> Folate + NADH + H+ (R02235, EC 1.5.1.3). Catalysed by dihydrofolate reductase: N7U68_17810.
- Folate <=> Tetrahydrofolate. Tetrahydrofolate + 2 NAD+ <=> Folate + 2 NADH + 2 H+ (R00937, EC 1.5.1.3). Catalysed by dihydrofolate reductase: N7U68_17810.
- Folinic acid <=> 5,10-Methenyltetrahydrofolate. ATP + Folinic acid + H+ <=> ADP + Orthophosphate + 5,10-Methenyltetrahydrofolate (R02301, EC 6.3.3.2). Catalysed by 5-formyltetrahydrofolate cyclo-ligase: N7U68_05990, N7U68_19890.
- Tetrahydrofolate <=> 10-Formyltetrahydrofolate. L-Methionyl-tRNA + 10-Formyltetrahydrofolate <=> Tetrahydrofolate + N-Formylmethionyl-tRNA (R03940, EC 2.1.2.9). Catalysed by methionyl-tRNA formyltransferase: fmt (N7U68_07670).
- Tetrahydrofolate <=> 5,10-Methenyltetrahydrofolate. 5'-Phosphoribosylglycinamide + 5,10-Methenyltetrahydrofolate + H2O <=> 5'-Phosphoribosyl-N-formylglycinamide + Tetrahydrofolate (R04326, EC 2.1.2.2). Catalysed by phosphoribosylglycinamide formyltransferase 1: purN.
- Folate <=> Tetrahydrofolate. Tetrahydrofolate + 2 NADP+ <=> Folate + 2 NADPH + 2 H+ (R00940, EC 1.5.1.3). Catalysed by dihydrofolate reductase: N7U68_17810.
- Dihydrofolate <=> Folate. Dihydrofolate + NADP+ <=> Folate + NADPH + H+ (R02236, EC 1.5.1.3). Catalysed by dihydrofolate reductase: N7U68_17810.
- L-Methionine <=> Methanethiol. O-Acetyl-L-homoserine + Methanethiol <=> L-Methionine + Acetate (R00651, EC 2.5.1.49). Catalysed by O-acetylhomoserine (thiol)-lyase: N7U68_05760.
- Thiosulfate <=> Sulfite. Thiosulfate + Cyanide ion <=> Sulfite + Thiocyanate (R01931, EC 2.8.1.1). Catalysed by thiosulfate/3-mercaptopyruvate sulfurtransferase: sseA.
- AMP <=> Adenine. AMP + H2O <=> Adenine + D-Ribose 5-phosphate (R00182, EC 3.2.2.4). Catalysed by AMP nucleosidase: N7U68_11835.
- Adenosine <=> Adenine. Adenosine + Orthophosphate <=> Adenine + alpha-D-Ribose 1-phosphate (R01561, EC 2.4.2.1). Catalysed by purine-nucleoside phosphorylase: deoD; purine-nucleoside/S-methyl-5'-thioadenosine phosphorylase / adenosine deaminase: pgeF.
- AMP <=> Adenine. AMP + Diphosphate <=> Adenine + 5-Phospho-alpha-D-ribose 1-diphosphate (R00190, EC 2.4.2.7). Catalysed by adenine phosphoribosyltransferase: N7U68_18010.
- ATP <=> AMP. ATP + H2O <=> AMP + Diphosphate (R00087, EC 3.6.1.9). Catalysed by nucleoside triphosphate diphosphatase: mazG.
- 3',5'-Cyclic AMP <=> AMP. 3',5'-Cyclic AMP + H2O <=> AMP (R00191, EC 3.1.4.53). Catalysed by 3',5'-cyclic-AMP phosphodiesterase: N7U68_05465, N7U68_19620.
- dATP <=> dADP. dATP + Pyruvate <=> dADP + Phosphoenolpyruvate (R01138, EC 2.7.1.40). Catalysed by pyruvate kinase: pyk.
- dADP <=> dAMP. ATP + dAMP <=> ADP + dADP (R01547, EC 2.7.4.3). Catalysed by adenylate kinase: N7U68_07125.
- dAMP <=> Deoxyadenosine. dAMP + H2O <=> Deoxyadenosine + Orthophosphate (R02088, EC 3.1.3.5, 3.1.3.89). Catalysed by 5'/3'-nucleotidase: surE; 5'-nucleotidase: N7U68_12045; 5'-nucleotidase / UDP-sugar diphosphatase: N7U68_18000.
- Deoxyadenosine <=> Adenine. Deoxyadenosine + Orthophosphate <=> Adenine + 2-Deoxy-D-ribose 1-phosphate (R02557, EC 2.4.2.1). Catalysed by purine-nucleoside phosphorylase: deoD.
- Sulfite <=> Sulfate. Sulfite + Quinone + H2O <=> Sulfate + Hydroquinone (R11487, EC 1.8.5.6). Catalysed by sulfite dehydrogenase (quinone) subunit SoeA: N7U68_09910; sulfite dehydrogenase (quinone) subunit SoeB: N7U68_09905; sulfite dehydrogenase (quinone) subunit SoeC: N7U68_09900.
- L-Methionine <=> L-Methionine S-oxide. L-Methionine + Thioredoxin disulfide + H2O <=> L-Methionine S-oxide + Thioredoxin (R02025, EC 1.8.4.14). Catalysed by L-methionine (R)-S-oxide reductase: N7U68_15335.
- Cob(I)yrinate a,c diamide <=> Adenosyl cobyrinate a,c diamide. Cob(I)yrinate a,c diamide + ATP <=> Adenosyl cobyrinate a,c diamide + Triphosphate (R05220, EC 2.5.1.17). Catalysed by cob(I)alamin adenosyltransferase: N7U68_07405; cob(I)alamin adenosyltransferase: cobO.
- 1-(5'-Phosphoribosyl)-5-amino-4-imidazolecarboxamide <=> 5-Amino-4-imidazolecarboxyamide. 1-(5'-Phosphoribosyl)-5-amino-4-imidazolecarboxamide + Diphosphate <=> 5-Amino-4-imidazolecarboxyamide + 5-Phospho-alpha-D-ribose 1-diphosphate (R04378, EC 2.4.2.7). Catalysed by adenine phosphoribosyltransferase: N7U68_18010.
- Hypoxanthine <=> Adenine. Adenine + H2O <=> Hypoxanthine + Ammonia (R01244, EC 3.5.4.2). Catalysed by adenine deaminase: ade (N7U68_01510).
- Hypoxanthine <=> Deoxyinosine. Deoxyinosine + Orthophosphate <=> Hypoxanthine + 2-Deoxy-D-ribose 1-phosphate (R02748, EC 2.4.2.1). Catalysed by purine-nucleoside phosphorylase: deoD.
- IMP <=> Hypoxanthine. IMP + Diphosphate <=> Hypoxanthine + 5-Phospho-alpha-D-ribose 1-diphosphate (R01132, EC 2.4.2.8). Catalysed by hypoxanthine phosphoribosyltransferase: hpt.
- Dimethylallyl diphosphate <=> tRNA containing 6-isopentenyladenosine. Dimethylallyl diphosphate + tRNA adenine <=> Diphosphate + tRNA containing 6-isopentenyladenosine (R01122, EC 2.5.1.75). Catalysed by tRNA dimethylallyltransferase: miaA (N7U68_03380).
- 3-Methyl-2-oxobutanoic acid <=> L-Valine. L-Valine + H2O + NAD+ <=> 3-Methyl-2-oxobutanoic acid + Ammonia + NADH + H+ (R01434, EC 1.4.1.9). Catalysed by leucine dehydrogenase: N7U68_15990.
- 3-Methyl-2-oxobutanoic acid <=> [Dihydrolipoyllysine-residue (2-methylpropanoyl)transferase] S-(2-methylpropanoyl)dihydrolipoyllysine. 3-Methyl-2-oxobutanoic acid + Enzyme N6-(lipoyl)lysine <=> [Dihydrolipoyllysine-residue (2-methylpropanoyl)transferase] S-(2-methylpropanoyl)dihydrolipoyllysine + CO2 (R01701, EC 1.2.4.4). Catalysed by 2-oxoisovalerate dehydrogenase E1 component subunit alpha: N7U68_16000; 2-oxoisovalerate dehydrogenase E1 component subunit beta: N7U68_16005; 2-oxoisovalerate dehydrogenase E1 component: N7U68_13150, N7U68_13805.
- 2-Oxobutanoate <=> 2-(alpha-Hydroxypropyl)thiamine diphosphate. 2-Oxobutanoate + Thiamin diphosphate <=> 2-(alpha-Hydroxypropyl)thiamine diphosphate + CO2 (R10996, EC 1.2.4.4). Catalysed by 2-oxoisovalerate dehydrogenase E1 component subunit alpha: N7U68_16000; 2-oxoisovalerate dehydrogenase E1 component subunit beta: N7U68_16005; 2-oxoisovalerate dehydrogenase E1 component: N7U68_13150, N7U68_13805.
- 2-(alpha-Hydroxypropyl)thiamine diphosphate <=> Enzyme N6-(S-propyldihydrolipoyl)lysine. 2-(alpha-Hydroxypropyl)thiamine diphosphate + Enzyme N6-(lipoyl)lysine <=> Enzyme N6-(S-propyldihydrolipoyl)lysine + Thiamin diphosphate (R10997, EC 1.2.4.4). Catalysed by 2-oxoisovalerate dehydrogenase E1 component subunit alpha: N7U68_16000; 2-oxoisovalerate dehydrogenase E1 component subunit beta: N7U68_16005; 2-oxoisovalerate dehydrogenase E1 component: N7U68_13150, N7U68_13805.
- (S)-3-Methyl-2-oxopentanoic acid <=> L-Isoleucine. L-Isoleucine + NAD+ + H2O <=> (S)-3-Methyl-2-oxopentanoic acid + Ammonia + NADH + H+ (R02196, EC 1.4.1.9). Catalysed by leucine dehydrogenase: N7U68_15990.
- (S)-3-Methyl-2-oxopentanoic acid <=> [Dihydrolipoyllysine-residue (2-methylpropanoyl)transferase] S-(2-methylbutanoyl)dihydrolipoyllysine. (S)-3-Methyl-2-oxopentanoic acid + Enzyme N6-(lipoyl)lysine <=> [Dihydrolipoyllysine-residue (2-methylpropanoyl)transferase] S-(2-methylbutanoyl)dihydrolipoyllysine + CO2 (R04225, EC 1.2.4.4). Catalysed by 2-oxoisovalerate dehydrogenase E1 component subunit alpha: N7U68_16000; 2-oxoisovalerate dehydrogenase E1 component subunit beta: N7U68_16005; 2-oxoisovalerate dehydrogenase E1 component: N7U68_13150, N7U68_13805.
